nucleoside and nucleotide degradation (archaea) in an organism or community that the file does not name
Subsystem of Generated from BioCyc Pathway/Genome Database (streppneumo/isp), a genome-scale metabolic model of an organism or community that the file does not name. It holds 3 reactions.
The model file names no subsystems; reactions are grouped by the subsystem or pathway that their identifiers have in BiGG, VMH, KEGG or MetaCyc, so a group may be only a fragment of its pathway.

reaction | equation | compartment | EC | gene rule | PMID
ATP:cytidine 5'-phosphotransferase | cytidine: C9H13N3O5 + ATP: C10H12N5O13P3 => H+: H + cytidine-5'-monophosphate: C9H12N3O8P + ADP: C10H12N5O10P2 | CCO-CYTOSOL | - | - | -
Uridine:orthophosphate ribosyltransferase | phosphate: HO4P + uridine: C9H12N2O6 => alpha-D-ribose-1-phosphate: C5H9O8P + uracil: C4H4N2O2 | CCO-CYTOSOL | - | - | -
guanosine:orthophosphate ribosyltransferase | guanosine: C10H13N5O5 + phosphate: HO4P => guanine: C5H5N5O + alpha-D-ribose-1-phosphate: C5H9O8P | CCO-CYTOSOL | - | - | -